Biotin metabolism in Salmonella enterica subsp enterica serovar Typhimurium str STm1
Subsystem of AGORA2 Salmonella enterica subsp enterica serovar Typhimurium str STm1, a genome-scale metabolic model of Salmonella enterica subsp enterica serovar Typhimurium str STm1, version 2.01. It holds 19 reactions and 13 genes.

reaction | equation | compartment | EC | gene rule | PMID
8-amino-7-oxononanoate synthase | L-alanine + proton + Pimeloyl-CoA <-> 8-Amino-7-oxononanoate + Carbon dioxide + Coenzyme A | cytosol | 2.3.1.47 | - | -
adenosylmethionine-8-amino-7-oxononanoate transaminase | 8-Amino-7-oxononanoate + S-Adenosyl-L-methionine <-> S-Adenosyl-4-methylthio-2-oxobutanoate + 7,8-Diaminononanoate | cytosol | 2.6.1.62 | 1218143.3.827.peg | -
dethiobiotin synthase | ATP + Carbon dioxide + 7,8-Diaminononanoate -> ADP + Dethiobiotin + 3 proton + hydrogenphosphate | cytosol | 6.3.3.3 | 1218143.3.1514.peg or 1218143.3.831.peg | -
Biotin synthase | S-Adenosyl-L-methionine + Dethiobiotin + Sulfur -> Biotin + 5-Deoxyadenosine + proton + L-methionine | cytosol | 2.8.1.6 | 1218143.3.828.peg | -
Biotin-amide amidohydrolase | Biotin amide + Water <-> Biotin + Ammonium | cytosol | - | B571_RS32680 or WP_000800210.1 | -
Biotin sulfoxide reductase | d-biotin d-sulfoxide + proton + Nicotinamide adenine dinucleotide - reduced -> Biotin + Water + Nicotinamide adenine dinucleotide | cytosol | 1.-.-.- | WP_000148453.1 or B571_RS29415 | -
Biotin sulfoxide reductase | d-biotin d-sulfoxide + proton + Nicotinamide adenine dinucleotide phosphate - reduced -> Biotin + Water + Nicotinamide adenine dinucleotide phosphate | cytosol | 1.-.-.- | WP_000148453.1 or B571_RS29415 | -
biotin-carboxyl-carrier-protein:carbon-dioxide ligase (ADP-forming) | Holocarboxylase (biotin covalent bound to Lys residue of apoC) + ATP + Bicarbonate -> ADP + Carboxybiotin-carboxyl-carrier protein + proton + hydrogenphosphate | cytosol | - | (B571_RS33455 and unknown gene and B571_RS33560 and B571_RS33450) or WP_000815603.1 | -
Biotinidase (Biotin) | Biocytin + Water -> Biotin + L-lysine | cytosol | 3.5.1.12 | WP_000800210.1 or B571_RS32680 | -
Malonyl-CoA methyltransferase BioC | S-Adenosyl-L-methionine + Malonyl-CoA -> S-Adenosyl-L-homocysteine + Malonyl-CoA methyl ester | cytosol | 2.1.1.197 | - | -
Malonyl-CoA condensation catalyzed by FabH | proton + Malonyl-[acyl-carrier protein] + Malonyl-CoA methyl ester -> 3-ketoglutaryl-ACP methyl ester + Carbon dioxide + Coenzyme A | cytosol | - | - | -
3-ketoacyl-ACP-reductase (FabG) | 3-ketoglutaryl-ACP methyl ester + proton + Nicotinamide adenine dinucleotide phosphate - reduced -> 3-hydroxyglutaryl-ACP methyl ester + Nicotinamide adenine dinucleotide phosphate | cytosol | - | - | -
3-hydroxyacyl-ACP-dehydratase (FabZ) | 3-hydroxyglutaryl-ACP methyl ester -> Enoylglutaryl-ACP methyl ester + Water | cytosol | - | - | -
Enoyl-ACP-reductase (FabI) | Enoylglutaryl-ACP methyl ester + proton + Nicotinamide adenine dinucleotide phosphate - reduced -> Glutaryl-ACP methyl ester + Nicotinamide adenine dinucleotide phosphate | cytosol | - | - | -
Glutaryl-ACP condensation catalyzed by FabB or FabF | Glutaryl-ACP methyl ester + proton + Malonyl-[acyl-carrier protein] -> 3-ketopimeloyl-ACP methyl ester + acyl carrier protein + Carbon dioxide | cytosol | - | - | -
3-ketoacyl-ACP-reductase (FabG) | 3-ketopimeloyl-ACP methyl ester + proton + Nicotinamide adenine dinucleotide phosphate - reduced -> 3-hydroxypimeloyl-ACP methyl ester + Nicotinamide adenine dinucleotide phosphate | cytosol | - | - | -
3-hydroxyacyl-ACP-dehydratase (FabZ) | 3-hydroxypimeloyl-ACP methyl ester -> Enoylpimeloyl-ACP methyl ester + Water | cytosol | - | - | -
Enoyl-ACP-reductase (FabI) | Enoylpimeloyl-ACP methyl ester + proton + Nicotinamide adenine dinucleotide phosphate - reduced -> Nicotinamide adenine dinucleotide phosphate + Pimeloyl-ACP methyl ester | cytosol | - | - | -
Cleavage of ester from pimeloyl-ACP methyl ester (BioH) | Water + Pimeloyl-ACP methyl ester -> proton + methanol + Pimeloyl-ACP | cytosol | 3.1.1.85 | 1218143.3.3571_4.peg | -

Genes: 1218143.3.827.peg, B571_RS32680, WP_000800210.1, WP_000148453.1, B571_RS29415, B571_RS33455, B571_RS33560, B571_RS33450, WP_000815603.1, 1218143.3.828.peg, 1218143.3.1514.peg, 1218143.3.831.peg, 1218143.3.3571_4.peg